One subsystem of Model Exported from COBRA Toolbox (jensenlab/BacterAI), a genome-scale metabolic model of an organism or community that the file does not name: 4 reactions and 4 genes.
The model file names no subsystems; reactions are grouped by the subsystem or pathway that their identifiers have in BiGG, VMH, KEGG or MetaCyc, so a group may be only a fragment of its pathway.

- ATP + L-Aspartate + tRNA(Asn) → PPi + AMP + L-Aspartyl-tRNA(Asn) in the cytosol. L-Aspartate:tRNAAsp ligase (AMP-forming) (EC 6.1.1.23), encoded by SMU_1822.
- H2O + ATP + L-Glutamine + L-Aspartyl-tRNA(Asn) → ADP + Phosphate + L-Glutamate + 2 H+ + L-Asparaginyl-tRNA(Asn) in the cytosol. Asp-tRNA(Asn):L-glutamine amido-ligase (ADP-forming) (EC 6.3.5.6), encoded by SMU_1819.
- ATP + L-Alanine + tRNA(Ala) → PPi + AMP + H+ + L-Alanyl-tRNA in the cytosol. L-Alanine:tRNA(Ala) ligase (AMP-forming) (EC 6.1.1.7), encoded by SMU_650.
- ATP + L-Methionine + tRNA(Met) → PPi + AMP + H+ + L-Methionyl-tRNA in the cytosol. L-Methionine:tRNAMet ligase (AMP-forming) (EC 6.1.1.10), encoded by SMU_1639.

Subsystem: Aminoacyl-tRNA biosynthesis